AGORA2 Staphylococcus aureus M1119: Glycolysis/gluconeogenesis
Organism: Staphylococcus aureus M1119
33 reactions and 33 genes.

1. 6-phospho-beta-glucosidase, EC 3.2.1.86
   H2O + Salicin 6-phosphate => 2-(Hydroxymethyl)phenol + D-Glucose 6-phosphate  (cytosol)
   Genes: U5U_RS07880

2. alpha-D-Glucose 6-phosphate ketol-isomerase, EC 5.3.1.9
   D-Glucose 6-phosphate <=> beta-D-glucose 6-phosphate  (cytosol)
   Genes: U5U_RS11700

3. beta-D-Glucose 6-phosphate ketol-isomerase, EC 5.3.1.9
   beta-D-glucose 6-phosphate <=> D-Fructose 6-phosphate  (cytosol)
   Genes: U5U_RS11700

4. Phosphofructokinase, EC 2.7.1.11
   ATP + D-Fructose 6-phosphate => ADP + D-Fructose 1,6-bisphosphate + H+  (cytosol)
   Genes: 1158470.3.2213_22.peg

5. Fructose-Bisphosphate Aldolase, EC 4.1.2.13
   D-Fructose 1,6-bisphosphate <=> Dihydroxyacetone phosphate + Glyceraldehyde 3-phosphate  (cytosol)
   Genes: 1158470.3.2623_5.peg or 1158470.3.390_4.peg

6. Triose-Phosphate Isomerase, EC 5.3.1.1
   Dihydroxyacetone phosphate <=> Glyceraldehyde 3-phosphate  (cytosol)
   Genes: 1158470.3.1241_45.peg

7. Glyceraldehyde-3-Phosphate Dehydrogenase, EC 1.2.1.12, 1.2.1.59
   Glyceraldehyde 3-phosphate + NAD+ + phosphate <=> 3-Phospho-D-glyceroyl phosphate + H+ + NADH  (cytosol)

8. Acylphosphatase, EC 3.6.1.7
   3-Phospho-D-glyceroyl phosphate + H2O => 3-Phospho-D-glycerate + H+ + phosphate  (cytosol)
   Genes: U5U_RS13920

9. Phosphoglycerate Kinase, EC 2.7.2.3
   3-Phospho-D-glycerate + ATP <=> 3-Phospho-D-glyceroyl phosphate + ADP  (cytosol)
   Genes: 1158470.3.1240_30.peg

10. D-Glyceraldehyde-3-phosphate:NADP+ oxidoreductase(phosphorylating), EC 1.2.1.13, 1.2.1.59
   Glyceraldehyde 3-phosphate + NADP+ + phosphate <=> 3-Phospho-D-glyceroyl phosphate + H+ + NADPH  (cytosol)
   Genes: 1158470.3.2202_15.peg or 1158470.3.2446_12.peg

11. Phosphoglycerate Mutase, EC 5.4.2.1, 5.4.2.11, 5.4.2.12
   D-Glycerate 2-phosphate <=> 3-Phospho-D-glycerate  (cytosol)
   Genes: 1158470.3.1242_34.peg or 1158470.3.206_33.peg

12. Fructose-Bisphosphatase, EC 3.1.3.11
   D-Fructose 1,6-bisphosphate + H2O => D-Fructose 6-phosphate + phosphate  (cytosol)
   Genes: 1158470.3.299_9.peg

13. Glucose-6-Phosphate Isomerase, EC 5.3.1.9
   D-Glucose 6-phosphate <=> D-Fructose 6-phosphate  (cytosol)
   Genes: 1158470.3.1410_27.peg

14. Phosphoglucomutase, EC 5.4.2.2, 5.4.2.5, 5.4.2.8
   D-Glucose 1-phosphate <=> D-Glucose 6-phosphate  (cytosol)

15. Salicin 6 phosphate glucohydrolase, EC 3.2.1.86
   H2O + Salicin 6-phosphate => 2-(Hydroxymethyl)phenol + beta-D-glucose 6-phosphate  (cytosol)
   Genes: U5U_RS07880

16. Arbutin 6-phosphate glucohydrolase, EC 3.2.1.86
   Arbutin 6-phosphate + H2O => D-Glucose 6-phosphate + Hydroquinone  (cytosol)
   Genes: U5U_RS07880

17. Arbutin 6-phosphate glucohydrolase, EC 3.2.1.86
   Arbutin 6-phosphate + H2O => beta-D-glucose 6-phosphate + Hydroquinone  (cytosol)
   Genes: U5U_RS07880

18. alcohol dehydrogenase (ethanol), EC 1.1.1.1, 1.1.1.71
   Ethanol + NAD+ <=> Acetaldehyde + H+ + NADH  (cytosol)
   Genes: U5U_RS07300 or U5U_RS10035

19. Aldehyde Dehydrogenase (Acetaldehyde, NAD), EC 1.2.1.3, 1.2.1.5
   Acetaldehyde + H2O + NAD+ => Acetate + 2 H+ + NADH  (cytosol)
   Genes: U5U_RS17850 or U5U_RS16970

20. Acetyl Coenzyme A Synthetase, EC 6.2.1.1
   Acetate + ATP + CoA => Acetyl-CoA + AMP + Diphosphate  (cytosol)
   Genes: U5U_RS15810

21. pyruvate dehydrogenase (dihydrolipoamide) reversible, EC 2.3.1.12
   S-Acetyldihydrolipoamide + CoA <=> Acetyl-CoA + dihydrolipoamide  (cytosol)
   Genes: U5U_RS12345

22. pyruvate dehydrogenase (dihydrolipoamide dehydrogenase), EC 1.8.1.4
   dihydrolipoamide + NAD+ => H+ + lipoamide + NADH  (cytosol)
   Genes: U5U_RS14810 or U5U_RS12350 or U5U_RS09975

23. Thiamin diphosphate carboxylase
   Acetaldehyde + Thiamine diphosphate <=> Hydroxy ethyl Thiamin diphosphate  (cytosol)
   Genes: U5U_RS07495

24. aldehyde dehydrogenase D glyceraldehyde NAD
   D-Glyceraldehyde + H2O + NAD+ => D-glycerate + 2 H+ + NADH  (cytosol)
   Genes: U5U_RS17850 or U5U_RS16970

25. 6-phospho-beta-glucosidase, EC 3.2.1.86
   6-Phospho-beta-D-glucosyl-(1,4)-D-glucose + H2O => D-Glucose 6-phosphate + D-glucose  (cytosol)
   Genes: U5U_RS07880

26. aldose 1-epimerase (glucose), reversible, EC 5.1.3.3
   beta D-glucose <=> D-glucose  (cytosol)
   Genes: U5U_RS04780

27. Hexokinase (D-Glucose:ATP), EC 2.7.1.1, 2.7.1.2
   ATP + D-glucose => ADP + D-Glucose 6-phosphate + H+  (cytosol)
   Genes: U5U_RS14950

28. Enolase, EC 4.2.1.11
   D-Glycerate 2-phosphate <=> H2O + Phosphoenolpyruvate  (cytosol)
   Genes: 1158470.3.1243_3.peg

29. Pyruvate Kinase, EC 2.7.1.40
   ADP + H+ + Phosphoenolpyruvate => ATP + Pyruvate  (cytosol)
   Genes: 1158470.3.2212_36.peg

30. L-Lactate Dehydrogenase, EC 1.1.1.27
   L-lactate + NAD+ <=> H+ + NADH + Pyruvate  (cytosol)
   Genes: U5U_RS06070 or U5U_RS07755

31. fructose-1-phosphate kinase, EC 2.7.1.56
   ATP + D-Fructose 1-phosphate => ADP + D-Fructose 1,6-bisphosphate + H+  (cytosol)
   Genes: U5U_RS09335 and U5U_RS10500

32. ATPD-glucose 6-phosphotransferase, EC 2.7.1.1
   ATP + beta D-glucose => ADP + beta-D-glucose 6-phosphate + H+  (cytosol)
   Genes: U5U_RS14950

33. Phosphofructokinase, EC 2.7.1.11
   ATP + D-Tagatose 6-phosphate => ADP + H+ + D-Tagatose 1,6-biphosphate  (cytosol)
   Genes: (U5U_RS09335 and U5U_RS10500) or U5U_RS15640

Genes: U5U_RS07880, U5U_RS15810, U5U_RS13920, U5U_RS07300, U5U_RS10035, U5U_RS17850, U5U_RS16970, 1158470.3.1243_3.peg, 1158470.3.2623_5.peg, 1158470.3.390_4.peg, 1158470.3.299_9.peg, U5U_RS09335, U5U_RS10500, U5U_RS11700, U5U_RS04780, 1158470.3.2202_15.peg, 1158470.3.2446_12.peg, U5U_RS14950, U5U_RS06070, U5U_RS07755, U5U_RS12345, U5U_RS14810, U5U_RS12350, U5U_RS09975, 1158470.3.2213_22.peg, U5U_RS15640, 1158470.3.1410_27.peg, 1158470.3.1240_30.peg, 1158470.3.1242_34.peg, 1158470.3.206_33.peg, 1158470.3.2212_36.peg, U5U_RS07495, 1158470.3.1241_45.peg